# Cardiolipin Biosynthesis CL(8:0/i-14:0/a-15:0/20:0) (SMP0386878)

Organism: Homo sapiens
Category: Metabolite Pathway / Metabolic

## Summary
Cardiolipin (CL) is an important component of the inner mitochondrial membrane where it constitutes about 20% of the total lipid composition. It is essential for the optimal function of numerous enzymes that are involved in mitochondrial energy metabolism (Wikipedia). Cardiolipin biosynthesis occurs mainly in the mitochondria, but there also exists an alternative synthesis route for CDP-diacylglycerol that takes place in the endoplasmic reticulum. This second route may supplement this pathway. All membrane-localized enzymes are coloured dark green in the image. First, dihydroxyacetone phosphate (or glycerone phosphate) from glycolysis is used by the cytosolic enzyme glycerol-3-phosphate dehydrogenase [NAD(+)] to synthesize sn-glycerol 3-phosphate. Second, the mitochondrial outer membrane enzyme glycerol-3-phosphate acyltransferase esterifies an acyl-group to the sn-1 position of sn-glycerol 3-phosphate to form 1-acyl-sn-glycerol 3-phosphate (lysophosphatidic acid or LPA). Third, the enzyme 1-acyl-sn-glycerol-3-phosphate acyltransferase converts LPA into phosphatidic acid (PA or 1,2-diacyl-sn-glycerol 3-phosphate) by esterifying an acyl-group to the sn-2 position of the glycerol backbone. PA is then transferred to the inner mitochondrial membrane to continue cardiolipin synthesis. Fourth, magnesium-dependent phosphatidate cytidylyltransferase catalyzes the conversion of PA into CDP-diacylglycerol. Fifth, CDP-diacylglycerol--glycerol-3-phosphate 3-phosphatidyltransferase synthesizes phosphatidylglycerophosphate (PGP). Sixth, phosphatidylglycerophosphatase and protein-tyrosine phosphatase dephosphorylates PGP to form phosphatidylglycerol (PG). Last, cardiolipin synthase catalyzes the synthesis of cardiolipin by transferring a phosphatidyl group from a second CDP-diacylglycerol to PG. It requires a divalent metal cation cofactor.

## Proteins
Glycerol-3-phosphate dehydrogenase [NAD(+)], cytoplasmic (GPD1, P21695); 1-Acyl-sn-glycerol-3-phosphate acyltransferase epsilon (AGPAT5, Q9NUQ2); Phosphatidate cytidylyltransferase 2 (CDS2, O95674); CDP-diacylglycerol--glycerol-3-phosphate 3-phosphatidyltransferase, mitochondrial (PGS1, Q32NB8); Phosphatidylglycerophosphatase and protein-tyrosine phosphatase 1 (PTPMT1, Q8WUK0); Cardiolipin synthase (CRLS1, Q9UJA2); Glycerol-3-phosphate acyltransferase

## Genes in the diagram
GPAM

## Metabolites
Coenzyme A; Cytidine monophosphate; Cytidine triphosphate; Dihydroxyacetone phosphate; Glycerol 3-phosphate; Hydrogen Ion; Isotetradecanoyl-CoA; LysoPA(8:0/0:0); NAD; NADH; Octanoyl-CoA; PA(8:0/i-14:0); PG(16:0/16:0); Phosphate; Pyrophosphate; Water

## Reactions among these elements
1. Dihydroxyacetone phosphate + NADH => Glycerol 3-phosphate + NAD; catalyst: Glycerol-3-phosphate dehydrogenase [NAD(+)], cytoplasmic (GPD1)
2. Octanoyl-CoA + Glycerol 3-phosphate => Coenzyme A + LysoPA(8:0/0:0); catalyst: Glycerol-3-phosphate acyltransferase (GPAM)
3. LysoPA(8:0/0:0) + Isotetradecanoyl-CoA => Coenzyme A + PA(8:0/i-14:0); catalyst: 1-Acyl-sn-glycerol-3-phosphate acyltransferase epsilon

## References
PMID 16678169, PMID 21173190, PMID 22409430, PMID 18238778, PMID 16460752, PMID 24549054, PMID 7772607, PMID 14702039, PMID 17974005